One subsystem of KBase model GCF_000025005.1, a genome-scale metabolic model of Thermobaculum terrenum ATCC BAA-798: 9 reactions and 9 genes.
The model file names no subsystems; reactions are grouped by the subsystem or pathway that their identifiers have in BiGG, VMH, KEGG or MetaCyc, so a group may be only a fragment of its pathway.

1. glycine oxidase, EC 1.4.3.19
   Glycine -> 3 H+ + Iminoglycine  (cytosol)
   Genes: TTER_RS06725
   KEGG R07463

2. ATP:thiamine diphosphotransferase, EC 2.7.6.2
   ATP + Thiamin <-> AMP + TPP + H+  (cytosol)
   Genes: TTER_RS06225
   KEGG R00619

3. ATP:thiamin-phosphate phosphotransferase, EC 2.7.4.16
   ATP + H+ + Thiamine phosphate <-> ADP + TPP  (cytosol)
   Genes: TTER_RS03225
   KEGG R00617

4. Thiamin hydrolase, EC 3.5.99.2
   H2O + Thiamin -> H+ + Toxopyrimidine + 4-Methyl-5--2-hydroxyethyl-thiazole  (cytosol)
   Genes: TTER_RS12285
   KEGG R02133

5. ATP:4-amino-5-hydroxymethyl-2-methylpyrimidine 5-phosphotransferase, EC 2.7.1.49
   ATP + Toxopyrimidine <-> ADP + H+ + 4-Amino-5-phosphomethyl-2-methylpyrimidine  (cytosol)
   Genes: TTER_RS03230
   KEGG R03471

6. ATP:4-amino-2-methyl-5-phosphomethylpyrimidine phosphotransferase, EC 2.7.4.7
   ATP + H+ + 4-Amino-5-phosphomethyl-2-methylpyrimidine <-> ADP + 4-Amino-2-methyl-5-diphosphomethylpyrimidine  (cytosol)
   Genes: TTER_RS03230
   KEGG R04509

7. 2-methyl-4-amino-5-hydroxymethylpyrimidine-diphosphate:4-methyl-5-(2-phosphoethyl)-thiazole 2-methyl-4-aminopyridine-5-methenyltransferase, EC 2.5.1.3
   4-Methyl-5--2-phosphoethyl-thiazole + 4-Amino-2-methyl-5-diphosphomethylpyrimidine <-> PPi + Thiamine phosphate  (cytosol)
   Genes: TTER_RS03220 and TTER_RS06215
   KEGG R03223

8. ATP:4-methyl-5-(2-hydroxyethyl)-thiazole 2-phosphotransferase, EC 2.7.1.50
   ATP + 4-Methyl-5--2-hydroxyethyl-thiazole <-> ADP + H+ + 4-Methyl-5--2-phosphoethyl-thiazole  (cytosol)
   Genes: TTER_RS03235
   KEGG R04448

9. 1-Deoxy-D-xylulose-5-phosphate pyruvate-lyase (carboxylating), EC 2.2.1.7
   Pyruvate + H+ + Glyceraldehyde3-phosphate -> CO2 + 1-deoxy-D-xylulose5-phosphate  (cytosol)
   Genes: TTER_RS09420
   KEGG R05636

Genes: TTER_RS03220, TTER_RS06215, TTER_RS03230, TTER_RS06725, TTER_RS06225, TTER_RS12285, TTER_RS09420, TTER_RS03235, TTER_RS03225

Subsystem: Thiamine metabolism